# Metabolic pathways - Chloroflexus aurantiacus (part 2 of 8)
KEGG pathway cau01100
Organism: Chloroflexus aurantiacus (Prokaryotes > Bacteria > Chloroflexota > Chloroflexus)
Projected from a reference pathway through KEGG orthologs, so not all of it need apply to this organism.

## Histidine biosynthesis, PRPP => histidine (module M00026, complete in this genome)
4. 5-(5-Phospho-D-ribosylaminoformimino)-1-(5-phosphoribosyl)-imidazole-4-carboxamide <=> N-(5'-Phospho-D-1'-ribulosylformimino)-5-amino-1-(5''-phospho-D-ribosyl)-4-imidazolecarboxamide (R04640, EC 5.3.1.16). Catalysed by phosphoribosylformimino-5-aminoimidazole carboxamide ribotide isomerase: Caur_0344.
5. N-(5'-Phospho-D-1'-ribulosylformimino)-5-amino-1-(5''-phospho-D-ribosyl)-4-imidazolecarboxamide <=> D-erythro-1-(Imidazol-4-yl)glycerol 3-phosphate. N-(5'-Phospho-D-1'-ribulosylformimino)-5-amino-1-(5''-phospho-D-ribosyl)-4-imidazolecarboxamide + L-Glutamine <=> D-erythro-1-(Imidazol-4-yl)glycerol 3-phosphate + 1-(5'-Phosphoribosyl)-5-amino-4-imidazolecarboxamide + L-Glutamate (R04558, EC 4.3.2.10). Catalysed by imidazole glycerol-phosphate synthase subunit HisF: Caur_1830; imidazole glycerol-phosphate synthase subunit HisH: Caur_0343.
6. D-erythro-1-(Imidazol-4-yl)glycerol 3-phosphate <=> 3-(Imidazol-4-yl)-2-oxopropyl phosphate. D-erythro-1-(Imidazol-4-yl)glycerol 3-phosphate <=> 3-(Imidazol-4-yl)-2-oxopropyl phosphate + H2O (R03457, EC 4.2.1.19). Catalysed by imidazoleglycerol-phosphate dehydratase: Caur_1935.
7. 3-(Imidazol-4-yl)-2-oxopropyl phosphate <=> L-Histidinol phosphate. L-Histidinol phosphate + 2-Oxoglutarate <=> 3-(Imidazol-4-yl)-2-oxopropyl phosphate + L-Glutamate (R03243, EC 2.6.1.9). Catalysed by histidinol-phosphate aminotransferase: Caur_1172, Caur_1932.
8. L-Histidinol phosphate <=> L-Histidinol. L-Histidinol phosphate + H2O <=> L-Histidinol + Orthophosphate (R03013, EC 3.1.3.15). Catalysed by histidinol-phosphatase: Caur_1933.
9. L-Histidinol <=> L-Histidinal. L-Histidinol + NAD+ <=> L-Histidinal + NADH + H+ (R03012, EC 1.1.1.23). Catalysed by histidinol dehydrogenase: Caur_2694.
10. L-Histidinal <=> L-Histidine. L-Histidinal + H2O + NAD+ <=> L-Histidine + NADH + H+ (R01163, EC 1.1.1.23). Catalysed by histidinol dehydrogenase: Caur_2694.

## Cobalamin biosynthesis, cobyrinate a,c-diamide => cobalamin (module M00122, complete in this genome)
1. Cob(II)yrinate a,c diamide <=> Adenosyl cobyrinate a,c diamide. 2 ATP + 2 Cob(II)yrinate a,c diamide + [Reduced NADPH---hemoprotein reductase] <=> 2 Triphosphate + 2 Adenosyl cobyrinate a,c diamide + [Oxidized NADPH---hemoprotein reductase] (R12184, EC 2.5.1.17). Catalysed by cob(I)alamin adenosyltransferase: Caur_3462; cob(I)alamin adenosyltransferase: Caur_2580.
2. Adenosyl cobyrinate a,c diamide <=> Adenosyl cobyrinate hexaamide. Adenosyl cobyrinate a,c diamide + 4 L-Glutamine + 4 ATP + 4 H2O <=> Adenosyl cobyrinate hexaamide + 4 L-Glutamate + 4 Orthophosphate + 4 ADP (R05225, EC 6.3.5.10). Catalysed by adenosylcobyric acid synthase: Caur_2560.
3. Adenosyl cobyrinate hexaamide <=> Adenosyl cobinamide. ATP + Adenosyl cobyrinate hexaamide + (R)-1-Aminopropan-2-ol <=> ADP + Orthophosphate + Adenosyl cobinamide (R07302, EC 6.3.1.10). Catalysed by adenosylcobinamide-phosphate synthase: Caur_2573.
4. Adenosyl cobinamide <=> Adenosyl cobinamide phosphate. Adenosyl cobinamide + ATP <=> Adenosyl cobinamide phosphate + ADP (R05221, EC 2.7.1.156). Catalysed by adenosylcobinamide kinase / adenosylcobinamide-phosphate guanylyltransferase: Caur_2562. Alternatively: Adenosyl cobinamide + GTP <=> Adenosyl cobinamide phosphate + GDP (R06558, EC 2.7.1.156). Catalysed by adenosylcobinamide kinase / adenosylcobinamide-phosphate guanylyltransferase: Caur_2562.
* Alternative to steps 3-4: Adenosyl cobyrinate hexaamide <=> Adenosyl cobinamide phosphate. Adenosyl cobyrinate hexaamide + D-1-Aminopropan-2-ol O-phosphate + ATP <=> Adenosyl cobinamide phosphate + ADP + Orthophosphate (R06529, EC 6.3.1.10). Catalysed by adenosylcobinamide-phosphate synthase: Caur_2573.
5. Adenosyl cobinamide phosphate <=> Adenosine-GDP-cobinamide. Adenosyl cobinamide phosphate + GTP <=> Adenosine-GDP-cobinamide + Diphosphate (R05222, EC 2.7.7.62). Catalysed by adenosylcobinamide kinase / adenosylcobinamide-phosphate guanylyltransferase: Caur_2562.
6. New starting compound: Dimethylbenzimidazole <=> N1-(5-Phospho-alpha-D-ribosyl)-5,6-dimethylbenzimidazole. Nicotinate D-ribonucleotide + Dimethylbenzimidazole <=> Nicotinate + N1-(5-Phospho-alpha-D-ribosyl)-5,6-dimethylbenzimidazole + H+ (R04148, EC 2.4.2.21). Catalysed by nicotinate-nucleotide--dimethylbenzimidazole phosphoribosyltransferase: Caur_2578.
7. N1-(5-Phospho-alpha-D-ribosyl)-5,6-dimethylbenzimidazole <=> alpha-Ribazole. N1-(5-Phospho-alpha-D-ribosyl)-5,6-dimethylbenzimidazole + H2O <=> alpha-Ribazole + Orthophosphate (R04594, EC 3.1.3.73). Catalysed by alpha-ribazole phosphatase: Caur_1199.
8. Adenosine-GDP-cobinamide + alpha-Ribazole <=> Cobamide coenzyme. Cobamide coenzyme + GMP <=> Adenosine-GDP-cobinamide + alpha-Ribazole (R05223, EC 2.7.8.26). Catalysed by adenosylcobinamide-GDP ribazoletransferase: Caur_1198.

## Methionine biosynthesis, aspartate => homoserine => methionine (module M00017, complete in this genome)
1. L-Aspartate <=> 4-Phospho-L-aspartate. ATP + L-Aspartate <=> ADP + 4-Phospho-L-aspartate (R00480, EC 2.7.2.4). Catalysed by aspartate kinase: Caur_1964.
2. 4-Phospho-L-aspartate <=> L-Aspartate 4-semialdehyde. L-Aspartate 4-semialdehyde + Orthophosphate + NADP+ <=> 4-Phospho-L-aspartate + NADPH + H+ (R02291, EC 1.2.1.11). Catalysed by aspartate-semialdehyde dehydrogenase: Caur_0217.
3. L-Aspartate 4-semialdehyde <=> L-Homoserine. L-Homoserine + NAD+ <=> L-Aspartate 4-semialdehyde + NADH + H+ (R01773, EC 1.1.1.3). Catalysed by homoserine dehydrogenase: Caur_1922, Caur_3338. Alternatively: L-Homoserine + NADP+ <=> L-Aspartate 4-semialdehyde + NADPH + H+ (R01775, EC 1.1.1.3). Catalysed by homoserine dehydrogenase: Caur_1922, Caur_3338.
4. L-Homoserine <=> O-Succinyl-L-homoserine. Succinyl-CoA + L-Homoserine <=> CoA + O-Succinyl-L-homoserine (R01777, EC 2.3.1.46). Catalysed by homoserine O-acetyltransferase/O-succinyltransferase: Caur_3472.
5. O-Succinyl-L-homoserine <=> L-Cystathionine. O-Succinyl-L-homoserine + L-Cysteine <=> L-Cystathionine + Succinate (R03260, EC 2.5.1.48). Catalysed by cystathionine gamma-synthase: Caur_1458, Caur_1877.
6. From the product of step 3: L-Homoserine <=> O-Phospho-L-homoserine. ATP + L-Homoserine <=> ADP + O-Phospho-L-homoserine (R01771, EC 2.7.1.39). Catalysed by homoserine kinase type II: Caur_3298.
7. O-Phospho-L-homoserine <=> L-Cystathionine. Reaction R13363. No gene is listed for this step.
8. L-Cystathionine <=> L-Homocysteine. L-Cystathionine + H2O <=> L-Homocysteine + Ammonia + Pyruvate (R01286, EC 4.4.1.13). Catalysed by cysteine-S-conjugate beta-lyase: Caur_1646.
9. L-Homocysteine <=> L-Methionine. 5-Methyltetrahydrofolate + L-Homocysteine <=> Tetrahydrofolate + L-Methionine (R00946, EC 2.1.1.13). Catalysed by 5-methyltetrahydrofolate--homocysteine methyltransferase: Caur_3914.

## Deoxyribonucleotide biosynthesis, ADP/GDP/CDP/UDP => dATP/dGTP/dCTP/dUTP (module M00053, complete in this genome)
1. ADP <=> dADP. dADP + Thioredoxin disulfide + H2O <=> Thioredoxin + ADP (R02017, EC 1.17.4.1). Catalysed by ribonucleoside-diphosphate reductase alpha chain: Caur_1750; ribonucleoside-diphosphate reductase beta chain: Caur_3331.
2. dADP <=> dATP. ATP + dADP <=> ADP + dATP (R01137, EC 2.7.4.6). Catalysed by nucleoside-diphosphate kinase: Caur_0697.
3. New starting compound: GDP <=> dGDP. dGDP + Thioredoxin disulfide + H2O <=> GDP + Thioredoxin (R02019, EC 1.17.4.1). Catalysed by ribonucleoside-diphosphate reductase alpha chain: Caur_1750; ribonucleoside-diphosphate reductase beta chain: Caur_3331.
4. dGDP <=> dGTP. ATP + dGDP <=> ADP + dGTP (R01857, EC 2.7.4.6). Catalysed by nucleoside-diphosphate kinase: Caur_0697.
5. New starting compound: CDP <=> dCDP. dCDP + Thioredoxin disulfide + H2O <=> Thioredoxin + CDP (R02024, EC 1.17.4.1). Catalysed by ribonucleoside-diphosphate reductase alpha chain: Caur_1750; ribonucleoside-diphosphate reductase beta chain: Caur_3331.
6. dCDP <=> dCTP. ATP + dCDP <=> ADP + dCTP (R02326, EC 2.7.4.6). Catalysed by nucleoside-diphosphate kinase: Caur_0697.
7. New starting compound: UDP <=> dUDP. dUDP + Thioredoxin disulfide + H2O <=> Thioredoxin + UDP (R02018, EC 1.17.4.1). Catalysed by ribonucleoside-diphosphate reductase alpha chain: Caur_1750; ribonucleoside-diphosphate reductase beta chain: Caur_3331.
8. dUDP <=> dUTP. ATP + dUDP <=> ADP + dUTP (R02331, EC 2.7.4.6). Catalysed by nucleoside-diphosphate kinase: Caur_0697.

## Lycopene biosynthesis, geranylgeranyl-PP => lycopene (module M00097, complete in this genome)
1. Geranylgeranyl diphosphate <=> Prephytoene diphosphate. 2 Geranylgeranyl diphosphate <=> Diphosphate + Prephytoene diphosphate (R02065, EC 2.5.1.32). Catalysed by 15-cis-phytoene synthase: Caur_2684.
2. Prephytoene diphosphate <=> 15-cis-Phytoene. Prephytoene diphosphate <=> Diphosphate + 15-cis-Phytoene (R04218, EC 2.5.1.32). Catalysed by 15-cis-phytoene synthase: Caur_2684.
3. 15-cis-Phytoene <=> 15,9'-dicis-Phytofluene. 15-cis-Phytoene + Plastoquinone <=> 15,9'-dicis-Phytofluene + Plastoquinol (R09653, EC 1.3.5.5). Catalysed by 15-cis-phytoene desaturase: Caur_2352.
4. 15,9'-dicis-Phytofluene <=> 9,15,9'-tricis-zeta-Carotene. 15,9'-dicis-Phytofluene + Plastoquinone <=> 9,15,9'-tricis-zeta-Carotene + Plastoquinol (R09654, EC 1.3.5.5). Catalysed by 15-cis-phytoene desaturase: Caur_2352.
5. 9,15,9'-tricis-zeta-Carotene <=> 9,9'-dicis-zeta-Carotene. Reaction R09655. No gene is listed for this step.
6. 9,9'-dicis-zeta-Carotene <=> 7,9,9'-tricis-Neurosporene. Reaction R09656. No gene is listed for this step.
7. 7,9,9'-tricis-Neurosporene <=> 7,9,7',9'-tetracis-Lycopene. Reaction R09658. No gene is listed for this step.
8. 7,9,7',9'-tetracis-Lycopene <=> Lycopene. Reaction R07512. No gene is listed for this step.
9. From the product of step 2: 15-cis-Phytoene <=> all-trans-Phytofluene. 15-cis-Phytoene + Acceptor <=> all-trans-Phytofluene + Reduced acceptor (R09692, EC 1.3.99.28, 1.3.99.29, 1.3.99.31). Catalysed by phytoene desaturase: Caur_1413, Caur_2422.
10. all-trans-Phytofluene <=> all-trans-zeta-Carotene. all-trans-Phytofluene + Acceptor <=> all-trans-zeta-Carotene + Reduced acceptor (R04787, EC 1.3.5.5, 1.3.99.28, 1.3.99.29, 1.3.99.31). Catalysed by 15-cis-phytoene desaturase: Caur_2352; phytoene desaturase: Caur_1413, Caur_2422.
11. all-trans-zeta-Carotene <=> all-trans-Neurosporene. all-trans-zeta-Carotene + Reduced acceptor + Oxygen <=> all-trans-Neurosporene + 2 H2O + Acceptor (R04798, EC 1.3.99.26, 1.3.99.28, 1.3.99.31). Catalysed by phytoene desaturase: Caur_1413, Caur_2422.
12. all-trans-Neurosporene <=> Lycopene. all-trans-Neurosporene + Reduced acceptor + Oxygen <=> Lycopene + Acceptor + 2 H2O (R04800, EC 1.3.99.26, 1.3.99.31). Catalysed by phytoene desaturase: Caur_1413, Caur_2422.

## Glyoxylate cycle (module M00012, complete in this genome)
1. Acetyl-CoA + Oxaloacetate <=> Citrate. Reaction R00351 (Caur_3809), as in step 1 of module M00009.
2. Citrate <=> cis-Aconitate. Reaction R01325 (Caur_3150), as in step 2 of module M00009.
3. cis-Aconitate <=> Isocitrate. Reaction R01900 (Caur_3150), as in step 2 of module M00009.
4. Isocitrate <=> Glyoxylate. Isocitrate <=> Succinate + Glyoxylate (R00479, EC 4.1.3.1). Catalysed by isocitrate/methylisocitrate lyase: Caur_3889.
5. Acetyl-CoA + Glyoxylate <=> (S)-Malate. (S)-Malate + CoA <=> Acetyl-CoA + H2O + Glyoxylate (R00472, EC 2.3.3.9). Catalysed by malate synthase: Caur_2969. Alternatively: Reaction R00473 (Caur_0174), as in step 14 of module M00376. Then: L-Malyl-CoA + H2O <=> (S)-Malate + CoA (R10612). No gene is listed for this reaction.
6. (S)-Malate <=> Oxaloacetate. Reaction R00342 (Caur_0900), as in step 10 of module M00009.

## Tryptophan biosynthesis, chorismate => tryptophan (module M00023, complete in this genome)
1. Chorismate <=> Anthranilate. Chorismate + Ammonia <=> Anthranilate + Pyruvate + H2O (R00985, EC 4.1.3.27). Catalysed by anthranilate synthase component I: Caur_1408; anthranilate synthase component II: Caur_1730. Alternatively: Chorismate + L-Glutamine <=> Anthranilate + Pyruvate + L-Glutamate (R00986, EC 4.1.3.27). Catalysed by anthranilate synthase component I: Caur_1408; anthranilate synthase component II: Caur_1730.
2. Anthranilate <=> N-(5-Phospho-D-ribosyl)anthranilate. N-(5-Phospho-D-ribosyl)anthranilate + Diphosphate <=> Anthranilate + 5-Phospho-alpha-D-ribose 1-diphosphate (R01073, EC 2.4.2.18). Catalysed by anthranilate phosphoribosyltransferase: Caur_1751.
3. N-(5-Phospho-D-ribosyl)anthranilate <=> 1-(2-Carboxyphenylamino)-1-deoxy-D-ribulose 5-phosphate (R03509, EC 5.3.1.24). Catalysed by phosphoribosylanthranilate isomerase: Caur_2708.
4. 1-(2-Carboxyphenylamino)-1-deoxy-D-ribulose 5-phosphate <=> Indoleglycerol phosphate. 1-(2-Carboxyphenylamino)-1-deoxy-D-ribulose 5-phosphate <=> Indoleglycerol phosphate + CO2 + H2O (R03508, EC 4.1.1.48). Catalysed by indole-3-glycerol phosphate synthase: Caur_1390.
5. Indoleglycerol phosphate <=> L-Tryptophan. L-Serine + Indoleglycerol phosphate <=> L-Tryptophan + D-Glyceraldehyde 3-phosphate + H2O (R02722, EC 4.2.1.20). Catalysed by tryptophan synthase alpha chain: Caur_0683; tryptophan synthase beta chain: Caur_2705; tryptophan synthase beta chain: Caur_1411.

## Ornithine biosynthesis, glutamate => ornithine (module M00028, complete in this genome)
1. L-Glutamate <=> N-Acetyl-L-glutamate. Acetyl-CoA + L-Glutamate <=> CoA + N-Acetyl-L-glutamate (R00259, EC 2.3.1.1). Catalysed by amino-acid N-acetyltransferase: Caur_3347; glutamate N-acetyltransferase / amino-acid N-acetyltransferase: Caur_1252, Caur_3350.
2. N-Acetyl-L-glutamate <=> N-Acetyl-L-glutamate 5-phosphate. ATP + N-Acetyl-L-glutamate <=> ADP + N-Acetyl-L-glutamate 5-phosphate (R02649, EC 2.7.2.8). Catalysed by acetylglutamate kinase: Caur_3407.
3. N-Acetyl-L-glutamate 5-phosphate <=> N-Acetyl-L-glutamate 5-semialdehyde. N-Acetyl-L-glutamate 5-semialdehyde + Orthophosphate + NADP+ <=> N-Acetyl-L-glutamate 5-phosphate + NADPH + H+ (R03443, EC 1.2.1.38). Catalysed by N-acetyl-gamma-glutamyl-phosphate reductase: Caur_3452.
4. N-Acetyl-L-glutamate 5-semialdehyde <=> N-Acetylornithine. N-Acetylornithine + 2-Oxoglutarate <=> N-Acetyl-L-glutamate 5-semialdehyde + L-Glutamate (R02283, EC 2.6.1.11). Catalysed by acetylornithine/N-succinyldiaminopimelate aminotransferase: Caur_1940.
5. N-Acetylornithine <=> L-Ornithine. N-Acetylornithine + H2O <=> Acetate + L-Ornithine (R00669, EC 3.5.1.16). Catalysed by acetylornithine deacetylase: Caur_2633. Alternatively: N-Acetylornithine + L-Glutamate <=> L-Ornithine + N-Acetyl-L-glutamate (R02282, EC 2.3.1.35). Catalysed by glutamate N-acetyltransferase / amino-acid N-acetyltransferase: Caur_1252, Caur_3350.

## Glycolysis, core module involving three-carbon compounds (module M00002, complete in this genome)
1. Glycerone phosphate <=> D-Glyceraldehyde 3-phosphate. D-Glyceraldehyde 3-phosphate <=> Glycerone phosphate (R01015, EC 5.3.1.1). Catalysed by triosephosphate isomerase (TIM): Caur_3825.
2. D-Glyceraldehyde 3-phosphate <=> 3-Phospho-D-glyceroyl phosphate. D-Glyceraldehyde 3-phosphate + Orthophosphate + NAD+ <=> 3-Phospho-D-glyceroyl phosphate + NADH + H+ (R01061, EC 1.2.1.12). Catalysed by glyceraldehyde 3-phosphate dehydrogenase (phosphorylating): Caur_3729.
3. 3-Phospho-D-glyceroyl phosphate <=> 3-Phospho-D-glycerate. ATP + 3-Phospho-D-glycerate <=> ADP + 3-Phospho-D-glyceroyl phosphate (R01512, EC 2.7.2.3). Catalysed by phosphoglycerate kinase: Caur_2821.
4. 3-Phospho-D-glycerate <=> 2-Phospho-D-glycerate. 2-Phospho-D-glycerate <=> 3-Phospho-D-glycerate (R01518, EC 5.4.2.11, 5.4.2.12). Catalysed by 2,3-bisphosphoglycerate-dependent phosphoglycerate mutase: Caur_2937; 2,3-bisphosphoglycerate-independent phosphoglycerate mutase: Caur_1142.
5. 2-Phospho-D-glycerate <=> Phosphoenolpyruvate. 2-Phospho-D-glycerate <=> Phosphoenolpyruvate + H2O (R00658, EC 4.2.1.11). Catalysed by enolase 1/2/3: Caur_3808.
6. Phosphoenolpyruvate <=> Pyruvate. ATP + Pyruvate <=> ADP + Phosphoenolpyruvate (R00200, EC 2.7.1.40). Catalysed by pyruvate kinase: Caur_3128.

## Lysine biosynthesis, mediated by LysW, 2-aminoadipate => lysine (module M00031, complete in this genome)
1. L-2-Aminoadipate <=> LysW-gamma-L-alpha-aminoadipate. L-2-Aminoadipate + alpha-Aminoadipate carrier protein LysW + ATP <=> LysW-gamma-L-alpha-aminoadipate + ADP + Orthophosphate (R09775, EC 6.3.2.43). Catalysed by [lysine-biosynthesis-protein LysW]---L-2-aminoadipate ligase: Caur_0334.
2. LysW-gamma-L-alpha-aminoadipate <=> LysW-gamma-L-alpha-aminoadipyl 6-phosphate. LysW-gamma-L-alpha-aminoadipate + ATP <=> LysW-gamma-L-alpha-aminoadipyl 6-phosphate + ADP (R09776, EC 2.7.2.17). Catalysed by [amino group carrier protein]-L-2-aminoadipate/L-glutamate 6-kinase: Caur_1087.
3. LysW-gamma-L-alpha-aminoadipyl 6-phosphate <=> LysW-gamma-L-alpha-aminoadipate 6-semialdehyde. LysW-gamma-L-alpha-aminoadipyl 6-phosphate + NADPH + H+ <=> LysW-gamma-L-alpha-aminoadipate 6-semialdehyde + NADP+ + Orthophosphate (R09777, EC 1.2.1.103). Catalysed by [amino group carrier protein]-6-phospho-L-2-aminoadipate/5-phospho-L-glutamate reductase: Caur_0335.
4. LysW-gamma-L-alpha-aminoadipate 6-semialdehyde <=> LysW-gamma-L-lysine. LysW-gamma-L-alpha-aminoadipate 6-semialdehyde + L-Glutamate <=> LysW-gamma-L-lysine + 2-Oxoglutarate (R09778, EC 2.6.1.118). Catalysed by [amino-group carrier protein]-gamma-(L-lysyl/L-ornithyl)-L-glutamate aminotransferase: Caur_3656.
5. LysW-gamma-L-lysine <=> L-Lysine. LysW-gamma-L-lysine + H2O <=> L-Lysine + alpha-Aminoadipate carrier protein LysW (R09779, EC 3.5.1.130). Catalysed by [amino group carrier protein]-lysine/ornithine hydrolase: Caur_1204.

## Guanine ribonucleotide biosynthesis, IMP => GDP,GTP (module M00050, complete in this genome)
1. IMP <=> Xanthosine 5'-phosphate. IMP + NAD+ + H2O <=> Xanthosine 5'-phosphate + NADH + H+ (R01130, EC 1.1.1.205). Catalysed by IMP dehydrogenase: Caur_0616.
2. Xanthosine 5'-phosphate <=> GMP. ATP + Xanthosine 5'-phosphate + Ammonia <=> AMP + Diphosphate + GMP (R01230, EC 6.3.5.2). Catalysed by GMP synthase (glutamine-hydrolysing): Caur_0973. Alternatively: ATP + Xanthosine 5'-phosphate + L-Glutamine + H2O <=> AMP + Diphosphate + GMP + L-Glutamate (R01231, EC 6.3.5.2). Catalysed by GMP synthase (glutamine-hydrolysing): Caur_0973.
3. GMP <=> GDP. ATP + GMP <=> ADP + GDP (R00332, EC 2.7.4.8). Catalysed by guanylate kinase: Caur_1555.
4. GDP <=> GTP. ATP + GDP <=> ADP + GTP (R00330, EC 2.7.4.6). Catalysed by nucleoside-diphosphate kinase: Caur_0697.

## Pyrimidine ribonucleotide biosynthesis, UMP => UDP/UTP,CDP/CTP (module M00052, complete in this genome)
1. UMP <=> UDP. ATP + UMP <=> ADP + UDP (R00158, EC 2.7.4.22). Catalysed by uridylate kinase: Caur_3567.
2. UDP <=> UTP. ATP + UDP <=> ADP + UTP (R00156, EC 2.7.4.6). Catalysed by nucleoside-diphosphate kinase: Caur_0697.
3. UTP <=> CTP. ATP + UTP + Ammonia <=> ADP + Orthophosphate + CTP (R00571, EC 6.3.4.2). Catalysed by CTP synthase: Caur_1122. Alternatively: ATP + UTP + L-Glutamine + H2O <=> ADP + Orthophosphate + CTP + L-Glutamate (R00573, EC 6.3.4.2). Catalysed by CTP synthase: Caur_1122.
4. CTP <=> CDP. ATP + CDP <=> ADP + CTP (R00570, EC 2.7.4.6). Catalysed by nucleoside-diphosphate kinase: Caur_0697.

## Lysine biosynthesis, 2-oxoglutarate => 2-oxoadipate (module M00433, complete in this genome)
1. 2-Oxoglutarate + Acetyl-CoA <=> (R)-2-Hydroxybutane-1,2,4-tricarboxylate. Acetyl-CoA + H2O + 2-Oxoglutarate <=> (R)-2-Hydroxybutane-1,2,4-tricarboxylate + CoA (R00271, EC 2.3.3.14). Catalysed by homocitrate synthase: Caur_0328.
2. (R)-2-Hydroxybutane-1,2,4-tricarboxylate <=> (Z)-But-1-ene-1,2,4-tricarboxylate. (R)-2-Hydroxybutane-1,2,4-tricarboxylate <=> (Z)-But-1-ene-1,2,4-tricarboxylate + H2O (R03444, EC 4.2.1.114). Catalysed by methanogen homoaconitase large subunit: Caur_0329; methanogen homoaconitase small subunit: Caur_0330.
3. (Z)-But-1-ene-1,2,4-tricarboxylate <=> Homoisocitrate. Homoisocitrate <=> (Z)-But-1-ene-1,2,4-tricarboxylate + H2O (R04371, EC 4.2.1.114). Catalysed by methanogen homoaconitase large subunit: Caur_0329; methanogen homoaconitase small subunit: Caur_0330.
* Alternative to steps 2-3: (R)-2-Hydroxybutane-1,2,4-tricarboxylate <=> Homoisocitrate (R09720, EC 4.2.1.114). Catalysed by methanogen homoaconitase large subunit: Caur_0329; methanogen homoaconitase small subunit: Caur_0330.
4. Homoisocitrate <=> 2-Oxoadipate. Homoisocitrate + NAD+ <=> 2-Oxoadipate + CO2 + NADH + H+ (R01934, EC 1.1.1.87). Catalysed by homoisocitrate dehydrogenase: Caur_0331.

## NAD biosynthesis, aspartate => quinolinate => NAD (module M00115, complete in this genome)
1. L-Aspartate <=> Iminoaspartate. L-Aspartate + Oxygen <=> Iminoaspartate + Hydrogen peroxide (R00481, EC 1.4.3.16). Catalysed by L-aspartate oxidase: Caur_1401.
2. Iminoaspartate <=> Quinolinate. Quinolinate + 2 H2O + Orthophosphate <=> Iminoaspartate + Glycerone phosphate (R04292, EC 2.5.1.72). Catalysed by quinolinate synthase: Caur_1400.
3. Quinolinate <=> Nicotinate D-ribonucleotide. Nicotinate D-ribonucleotide + Diphosphate + CO2 <=> Quinolinate + 5-Phospho-alpha-D-ribose 1-diphosphate (R03348, EC 2.4.2.19). Catalysed by nicotinate-nucleotide pyrophosphorylase (carboxylating): Caur_0893.
4. Nicotinate D-ribonucleotide <=> Deamino-NAD+. ATP + Nicotinate D-ribonucleotide <=> Diphosphate + Deamino-NAD+ (R03005, EC 2.7.7.18). Catalysed by nicotinate-nucleotide adenylyltransferase: Caur_2306.
5. Deamino-NAD+ <=> NAD+. ATP + Deamino-NAD+ + L-Glutamine + H2O <=> AMP + Diphosphate + NAD+ + L-Glutamate (R00257, EC 6.3.5.1). Catalysed by NAD+ synthase (glutamine-hydrolysing): Caur_1374.

## Coenzyme A biosynthesis, pantothenate => CoA (module M00120, complete in this genome)
1. Pantothenate <=> D-4'-Phosphopantothenate. ATP + Pantothenate <=> ADP + D-4'-Phosphopantothenate (R03018, EC 2.7.1.33). Catalysed by type I pantothenate kinase: Caur_2043.
2. D-4'-Phosphopantothenate <=> (R)-4'-Phosphopantothenoyl-L-cysteine. CTP + D-4'-Phosphopantothenate + L-Cysteine <=> CMP + Diphosphate + (R)-4'-Phosphopantothenoyl-L-cysteine (R04231, EC 6.3.2.5). Catalysed by phosphopantothenoylcysteine decarboxylase / phosphopantothenate---cysteine ligase: Caur_3652.
3. (R)-4'-Phosphopantothenoyl-L-cysteine <=> Pantetheine 4'-phosphate. (R)-4'-Phosphopantothenoyl-L-cysteine <=> Pantetheine 4'-phosphate + CO2 (R03269, EC 4.1.1.36). Catalysed by phosphopantothenoylcysteine decarboxylase / phosphopantothenate---cysteine ligase: Caur_3652.
4. Pantetheine 4'-phosphate <=> Dephospho-CoA. ATP + Pantetheine 4'-phosphate <=> Diphosphate + Dephospho-CoA (R03035, EC 2.7.7.3). Catalysed by pantetheine-phosphate adenylyltransferase: Caur_2402.
5. Dephospho-CoA <=> CoA. ATP + Dephospho-CoA <=> ADP + CoA (R00130, EC 2.7.1.24). Catalysed by dephospho-CoA kinase: Caur_1902.

## Molybdenum cofactor biosynthesis, GTP => molybdenum cofactor (module M00880, complete in this genome)
1. GTP <=> (8S)-3',8-Cyclo-7,8-dihydroguanosine 5'-triphosphate. GTP + S-Adenosyl-L-methionine + Reduced acceptor <=> (8S)-3',8-Cyclo-7,8-dihydroguanosine 5'-triphosphate + 5'-Deoxyadenosine + L-Methionine + Acceptor (R09394, EC 4.1.99.22). Catalysed by GTP 3',8-cyclase: Caur_1179.
2. (8S)-3',8-Cyclo-7,8-dihydroguanosine 5'-triphosphate <=> Precursor Z. (8S)-3',8-Cyclo-7,8-dihydroguanosine 5'-triphosphate + H2O <=> Precursor Z + Diphosphate (R11372, EC 4.6.1.17). Catalysed by cyclic pyranopterin monophosphate synthase: Caur_0765.
3. Precursor Z <=> Molybdopterin. Precursor Z + 2 Thiocarboxy-[sulfur-carrier protein] <=> Molybdopterin + 2 Sulfur-carrier protein (R09395, EC 2.8.1.12). Catalysed by molybdopterin synthase catalytic subunit: Caur_1872.
4. Molybdopterin <=> Adenylated molybdopterin. ATP + Molybdopterin <=> Diphosphate + Adenylated molybdopterin (R09726, EC 2.7.7.75). Catalysed by molybdopterin adenylyltransferase: Caur_0396.
5. Adenylated molybdopterin <=> Molybdoenzyme molybdenum cofactor. Adenylated molybdopterin + Molybdate <=> Molybdoenzyme molybdenum cofactor + AMP + H2O (R09735, EC 2.10.1.1). Catalysed by molybdopterin molybdotransferase: Caur_2104.

## Adenine ribonucleotide biosynthesis, IMP => ADP,ATP (module M00049, complete in this genome)
1. IMP <=> N6-(1,2-Dicarboxyethyl)-AMP. GTP + IMP + L-Aspartate <=> GDP + Orthophosphate + N6-(1,2-Dicarboxyethyl)-AMP (R01135, EC 6.3.4.4). Catalysed by adenylosuccinate synthase: Caur_1941.
2. N6-(1,2-Dicarboxyethyl)-AMP <=> AMP. N6-(1,2-Dicarboxyethyl)-AMP <=> Fumarate + AMP (R01083, EC 4.3.2.2). Catalysed by adenylosuccinate lyase: Caur_1166.
3. AMP <=> ADP. ATP + AMP <=> 2 ADP (R00127, EC 2.7.4.3). Catalysed by adenylate kinase: Caur_2390, Caur_2957.
4. ADP <=> ATP. ATP + NDP <=> ADP + Nucleoside triphosphate (R00331, EC 2.7.4.6). Catalysed by nucleoside-diphosphate kinase: Caur_0697.

## C1-unit interconversion, prokaryotes (module M00140, complete in this genome)
1. Tetrahydrofolate <=> 5,10-Methylenetetrahydrofolate. 5,10-Methylenetetrahydrofolate + Glycine + H2O <=> Tetrahydrofolate + L-Serine (R00945, EC 2.1.2.1). Catalysed by glycine hydroxymethyltransferase: Caur_2543.
2. 5,10-Methylenetetrahydrofolate <=> 5,10-Methenyltetrahydrofolate. 5,10-Methylenetetrahydrofolate + NADP+ <=> 5,10-Methenyltetrahydrofolate + NADPH (R01220, EC 1.5.1.5). Catalysed by methylenetetrahydrofolate dehydrogenase (NADP+) / methenyltetrahydrofolate cyclohydrolase: Caur_3281.
3. 5,10-Methenyltetrahydrofolate <=> 10-Formyltetrahydrofolate. 5,10-Methenyltetrahydrofolate + H2O <=> 10-Formyltetrahydrofolate + H+ (R01655, EC 3.5.4.9). Catalysed by methylenetetrahydrofolate dehydrogenase (NADP+) / methenyltetrahydrofolate cyclohydrolase: Caur_3281; methenyltetrahydrofolate cyclohydrolase: Caur_3280.
4. 10-Formyltetrahydrofolate <=> Tetrahydrofolate. Tetrahydrofolate + Formate + ATP <=> ADP + Orthophosphate + 10-Formyltetrahydrofolate (R00943, EC 6.3.4.3). Catalysed by formate--tetrahydrofolate ligase: Caur_2634.

## Histidine degradation, histidine => N-formiminoglutamate => glutamate (module M00045, complete in this genome)
1. L-Histidine <=> Urocanate. L-Histidine <=> Urocanate + Ammonia (R01168, EC 4.3.1.3). Catalysed by histidine ammonia-lyase: Caur_0974.
2. Urocanate <=> 4-Imidazolone-5-propanoate. 4-Imidazolone-5-propanoate <=> Urocanate + H2O (R02914, EC 4.2.1.49). Catalysed by urocanate hydratase: Caur_0976.
3. 4-Imidazolone-5-propanoate <=> N-Formimino-L-glutamate. 4-Imidazolone-5-propanoate + H2O <=> N-Formimino-L-glutamate (R02288, EC 3.5.2.7). Catalysed by imidazolonepropionase: Caur_0975.
4. N-Formimino-L-glutamate <=> N-Formyl-L-glutamate. Reaction R02286. No gene is listed for this step.
5. N-Formyl-L-glutamate <=> L-Glutamate. Reaction R00525. No gene is listed for this step.
* Alternative to steps 4-5: N-Formimino-L-glutamate <=> L-Glutamate. N-Formimino-L-glutamate + H2O <=> L-Glutamate + Formamide (R02285, EC 3.5.3.8). Catalysed by formiminoglutamase: Caur_3812.

## Assimilatory sulfate reduction, sulfate => H2S (module M00176, complete in this genome)
1. Sulfate <=> Adenylyl sulfate. ATP + Sulfate <=> Diphosphate + Adenylyl sulfate (R00529, EC 2.7.7.4). Catalysed by sulfate adenylyltransferase: Caur_0690, Caur_2113.
2. Adenylyl sulfate <=> 3'-Phosphoadenylyl sulfate. ATP + Adenylyl sulfate <=> ADP + 3'-Phosphoadenylyl sulfate (R00509, EC 2.7.1.25). Catalysed by adenylylsulfate kinase: Caur_0692.
3. 3'-Phosphoadenylyl sulfate <=> Sulfite. Thioredoxin + 3'-Phosphoadenylyl sulfate <=> Thioredoxin disulfide + Sulfite + Adenosine 3',5'-bisphosphate (R02021, EC 1.8.4.8). Catalysed by phosphoadenosine phosphosulfate reductase: Caur_0691.
4. Sulfite <=> Hydrogen sulfide. Hydrogen sulfide + 6 Oxidized ferredoxin + 3 H2O <=> Sulfite + 6 Reduced ferredoxin + 6 H+ (R00859, EC 1.8.7.1). Catalysed by sulfite reductase (ferredoxin): Caur_0686.

## Glycine cleavage system (module M00621, complete in this genome)
1. Glycine + Lipoylprotein <=> [Protein]-S8-aminomethyldihydrolipoyllysine + CO2 (R03425, EC 1.4.4.2). Catalysed by glycine cleavage system P protein (glycine dehydrogenase) subunit 1: Caur_3499; glycine cleavage system P protein (glycine dehydrogenase) subunit 2: Caur_3501.
2. [Protein]-S8-aminomethyldihydrolipoyllysine + Tetrahydrofolate <=> Dihydrolipoylprotein + 5,10-Methylenetetrahydrofolate + Ammonia (R04125, EC 2.1.2.10). Catalysed by glycine cleavage system T protein (aminomethyltransferase): Caur_3497.
3. Dihydrolipoylprotein <=> Lipoylprotein. Dihydrolipoylprotein + NAD+ <=> Lipoylprotein + NADH + H+ (R03815, EC 1.8.1.4). Catalysed by dihydrolipoyl dehydrogenase: Caur_2840.
4. From the substrate of step 2: Glycine + Tetrahydrofolate <=> Ammonia + 5,10-Methylenetetrahydrofolate. Glycine + Tetrahydrofolate + NAD+ <=> 5,10-Methylenetetrahydrofolate + Ammonia + CO2 + NADH + H+ (R01221, EC 1.4.1.27). Catalysed by glycine cleavage system P protein (glycine dehydrogenase) subunit 1: Caur_3499; glycine cleavage system P protein (glycine dehydrogenase) subunit 2: Caur_3501; dihydrolipoyl dehydrogenase: Caur_2840; glycine cleavage system T protein (aminomethyltransferase): Caur_3497; glycine cleavage system H protein: Caur_3498.

## Leucine biosynthesis, 2-oxoisovalerate => 2-oxoisocaproate (module M00432, complete in this genome)
1. 3-Methyl-2-oxobutanoic acid + Acetyl-CoA <=> alpha-Isopropylmalate. alpha-Isopropylmalate + CoA <=> Acetyl-CoA + 3-Methyl-2-oxobutanoic acid + H2O (R01213, EC 2.3.3.13). Catalysed by 2-isopropylmalate synthase: Caur_0166.
2. alpha-Isopropylmalate => (2R,3S)-3-Isopropylmalate. alpha-Isopropylmalate <=> 2-Isopropylmaleate + H2O (R03968, EC 4.2.1.33). Catalysed by 3-isopropylmalate/(R)-2-methylmalate dehydratase large subunit: Caur_0168; 3-isopropylmalate/(R)-2-methylmalate dehydratase small subunit: Caur_0169. Then: (2R,3S)-3-Isopropylmalate <=> 2-Isopropylmaleate + H2O (R04001, EC 4.2.1.33). Catalysed by 3-isopropylmalate/(R)-2-methylmalate dehydratase large subunit: Caur_0168; 3-isopropylmalate/(R)-2-methylmalate dehydratase small subunit: Caur_0169.
3. (2R,3S)-3-Isopropylmalate <=> 4-Methyl-2-oxopentanoate. (2R,3S)-3-Isopropylmalate + NAD+ <=> (2S)-2-Isopropyl-3-oxosuccinate + NADH + H+ (R04426, EC 1.1.1.85). Catalysed by 3-isopropylmalate dehydrogenase: Caur_0041. Then: 4-Methyl-2-oxopentanoate + CO2 <=> (2S)-2-Isopropyl-3-oxosuccinate (R01652). Non-enzymatic.

## Fatty acid biosynthesis, initiation (module M00082, complete in this genome)
1. Acetyl-CoA <=> Malonyl-CoA. Reaction R00742 (Caur_3421, Caur_1647, Caur_1648, Caur_3739, Caur_1378), as in step 1 of module M00376.
2. Malonyl-CoA <=> Malonyl-[acyl-carrier protein]. Malonyl-CoA + Acyl-carrier protein <=> CoA + Malonyl-[acyl-carrier protein] (R01626, EC 2.3.1.39). Catalysed by [acyl-carrier-protein] S-malonyltransferase: Caur_2407.
3. From the substrate of step 1: Acetyl-CoA <=> Acetyl-[acyl-carrier protein]. Reaction R01624. No gene is listed for this step.
